Cardiolipin Biosynthesis CL(18:0/20:3(11Z,14Z,17Z)/22:6(4Z,7Z,10Z,13Z,16Z,19Z)/20:2(11Z,14Z)) (SMP0332351)

Organism: Mus musculus
Category: Metabolite Pathway / Metabolic

Summary:
Cardiolipin (CL) is an important component of the inner mitochondrial membrane where it constitutes about 20% of the total lipid composition. It is essential for the optimal function of numerous enzymes that are involved in mitochondrial energy metabolism (Wikipedia). Cardiolipin biosynthesis occurs mainly in the mitochondria, but there also exists an alternative synthesis route for CDP-diacylglycerol that takes place in the endoplasmic reticulum. This second route may supplement this pathway. All membrane-localized enzymes are coloured dark green in the image. First, dihydroxyacetone phosphate (or glycerone phosphate) from glycolysis is used by the cytosolic enzyme glycerol-3-phosphate dehydrogenase [NAD(+)] to synthesize sn-glycerol 3-phosphate. Second, the mitochondrial outer membrane enzyme glycerol-3-phosphate acyltransferase esterifies an acyl-group to the sn-1 position of sn-glycerol 3-phosphate to form 1-acyl-sn-glycerol 3-phosphate (lysophosphatidic acid or LPA). Third, the enzyme 1-acyl-sn-glycerol-3-phosphate acyltransferase converts LPA into phosphatidic acid (PA or 1,2-diacyl-sn-glycerol 3-phosphate) by esterifying an acyl-group to the sn-2 position of the glycerol backbone. PA is then transferred to the inner mitochondrial membrane to continue cardiolipin synthesis. Fourth, magnesium-dependent phosphatidate cytidylyltransferase catalyzes the conversion of PA into CDP-diacylglycerol. Fifth, CDP-diacylglycerol--glycerol-3-phosphate 3-phosphatidyltransferase synthesizes phosphatidylglycerophosphate (PGP). Sixth, phosphatidylglycerophosphatase and protein-tyrosine phosphatase dephosphorylates PGP to form phosphatidylglycerol (PG). Last, cardiolipin synthase catalyzes the synthesis of cardiolipin by transferring a phosphatidyl group from a second CDP-diacylglycerol to PG. It requires a divalent metal cation cofactor.

References:
PMID 3027100, PMID 3755721, PMID 3015943, PMID 1721057, PMID 16682971, PMID 16141072